AGORA2 Escherichia coli DEC7D: Histidine metabolism
Organism: Escherichia coli DEC7D
16 reactions and 18 genes.

reaction | equation | compartment | EC | gene rule | PMID
ATP phosphoribosyltransferase | ATP + 5-Phospho-alpha-D-ribose 1-diphosphate → Diphosphate + 1-(5-Phosphoribosyl)-ATP | cytosol | 2.4.2.17 | 868168.3.2443_1.peg | -
phosphoribosyl-ATP pyrophosphatase | H2O + 1-(5-Phosphoribosyl)-ATP → H+ + Diphosphate + 1-(5-Phosphoribosyl)-AMP | cytosol | 3.6.1.31 | 868168.3.2450_5_4.peg | -
phosphoribosyl-AMP cyclohydrolase | H2O + 1-(5-Phosphoribosyl)-AMP → 1-(5-Phosphoribosyl)-5-[(5-phosphoribosylamino)methylideneamino]imidazole-4-carboxamide | cytosol | 3.5.4.19 | 868168.3.2450_5_4.peg | -
1-(5-phosphoribosyl)-5-[(5-phosphoribosylamino)methylideneamino)imidazole-4-carboxamide isomerase | 1-(5-Phosphoribosyl)-5-[(5-phosphoribosylamino)methylideneamino]imidazole-4-carboxamide ⇌ 5-[(5-phospho-1-deoxyribulos-1-ylamino)methylideneamino]-1-(5-phosphoribosyl)imidazole-4-carboxamide | cytosol | 5.3.1.16 | 868168.3.2448_6.peg | -
Imidazole-glycerol-3-phosphate synthase | L-glutamine + 5-[(5-phospho-1-deoxyribulos-1-ylamino)methylideneamino]-1-(5-phosphoribosyl)imidazole-4-carboxamide → 5-Amino-1-(5-Phospho-D-ribosyl)imidazole-4-carboxamide + D-erythro-1-(Imidazol-4-yl)glycerol 3-phosphate + L-glutamate + H+ | cytosol | 2.4.2.- | 868168.3.2447_7.peg | -
imidazoleglycerol-phosphate dehydratase | D-erythro-1-(Imidazol-4-yl)glycerol 3-phosphate → H2O + 3-(Imidazol-4-yl)-2-oxopropyl phosphate | cytosol | 4.2.1.19 | 868168.3.2446_11_8.peg | -
Histidinol-phosphate aminotransferase (EC 2.6.1.9) | 2-Oxoglutarate + L-Histidinol phosphate ⇌ L-glutamate + 3-(Imidazol-4-yl)-2-oxopropyl phosphate | cytosol | 2.6.1.9 | 868168.3.2445_9.peg | -
formimidoylglutamase | N-Formimidoyl-L-glutamate + H2O + H+ → Formamide + L-glutamate | cytosol | 3.5.3.8 | BC04_RS02285 | -
histidinol-phosphatase | H2O + L-Histidinol phosphate → L-Histidinol + phosphate | cytosol | 3.1.3.15 | 868168.3.2446_11_8.peg | -
histidinol dehydrogenase | H2O + L-Histidinol + 2 NAD+ → 3 H+ + L-histidine + 2 NADH | cytosol | 1.1.1.23 | 868168.3.2444_15.peg | -
Histidine Decarboxylase | H+ + L-histidine → CO2 + Histamine | cytosol | 4.1.1.22, 4.1.1.28 | BC04_RS02550 or WP_001005580.1 | -
L-histidinol:NAD+ oxidoreductase | L-Histidinol + NAD+ ⇌ H+ + L-Histidinal + NADH | cytosol | - | (BC04_RS13140 or WP_000009581.1) or (WP_000009581.1 or BC04_RS13140) | -
L-histidinal:NAD+ oxidoreductase | H2O + L-Histidinal + NAD+ → 2 H+ + L-histidine + NADH | cytosol | - | (BC04_RS13140 or WP_000009581.1) or (WP_000009581.1 or BC04_RS13140) | -
Imidazole Acetaldeyde Dehydrogenase | H2O + imidazole-4-acetaldehyde + NAD+ → 2 H+ + imidazol-4-ylacetate + NADH | cytosol | 1.2.1.3 | WP_000115944.1 or WP_001075711.1 or WP_000183978.1 or WP_000153502.1 | -
iad[c] amidohydrolase | H2O + Indole-3-acetamide → indole-3-acetate + Ammonium | cytosol | 3.5.1.4 | BC04_RS16425 | -
N-Formyl-L-aspartate amidohydrolase | H2O + N-Formyl-L-aspartate ⇌ L-aspartate + Formate | cytosol | - | BC04_RS14730 | -